Phenylalanine, tyrosine and tryptophan biosynthesis in an organism or community that the file does not name
Subsystem of gapfilled_cpd00220_c0 (C-CoMP-STC/GEM-mit1002), a genome-scale metabolic model of an organism or community that the file does not name. It holds 20 reactions and 17 genes.
The model file names no subsystems; reactions are grouped by the subsystem or pathway that their identifiers have in BiGG, VMH, KEGG or MetaCyc, so a group may be only a fragment of its pathway.

- ATP + Shikimate => ADP + H+ + 3-phosphoshikimate in the cytosol. ATP:shikimate 3-phosphotransferase (EC 2.7.1.71), encoded by 432.
- Phosphoenolpyruvate + 3-phosphoshikimate <=> Phosphate + 5-O--1-Carboxyvinyl-3-phosphoshikimate in the cytosol. Phosphoenolpyruvate:3-phosphoshikimate 5-O-(1-carboxyvinyl)-transferase (EC 2.5.1.19), encoded by 1275 or 2106.
- 5-O--1-Carboxyvinyl-3-phosphoshikimate => Phosphate + Chorismate in the cytosol. 5-O-(1-Carboxyvinyl)-3-phosphoshikimate phosphate-lyase (chorismate-forming) (EC 4.2.3.5), encoded by 1194.
- L-Glutamine + Chorismate => Pyruvate + L-Glutamate + H+ + Anthranilate in the cytosol. Chorismate pyruvate-lyase (amino-accepting) (EC 4.1.3.27), encoded by 1377 and 1376.
- Anthranilate + PRPP => PPi + H+ + N-5-phosphoribosyl-anthranilate in the cytosol. N-(5-Phospho-D-ribosyl)anthranilate:pyrophosphate phosphoribosyl-transferase (EC 2.4.2.18), encoded by 1375.
- N-5-phosphoribosyl-anthranilate <=> 1-(2-carboxyphenylamino)-1-deoxyribulose 5-phosphate in the cytosol. N-(5-Phospho-beta-D-ribosyl)anthranilate ketol-isomerase (EC 5.3.1.24), encoded by 1374.
- H+ + 1-(2-carboxyphenylamino)-1-deoxyribulose 5-phosphate => H2O + CO2 + Indoleglycerol phosphate in the cytosol. 1-(2-Carboxyphenylamino)-1-deoxy-D-ribulose-5-phosphate carboxy-lyase(cyclizing) (EC 4.1.1.48), encoded by 1374.
- Indoleglycerol phosphate <=> Glyceraldehyde3-phosphate + indol in the cytosol. (1S,2R)-1-C-(indol-3-yl)glycerol 3-phosphate D-glyceraldehyde-3-phosphate-lyase (EC 4.1.2.8, 4.2.1.20), encoded by 1373 and 1372.
- L-Serine + indol => H2O + L-Tryptophan in the cytosol. L-serine hydro-lyase (adding indole; L-tryptophan-forming) (EC 4.2.1.122, 4.2.1.20), encoded by 1373 and 1372.
- Chorismate => Prephenate in the cytosol. Chorismate pyruvatemutase (EC 5.4.99.5), encoded by 1276 or 1275 or 1276.
- NAD + Prephenate => NADH + CO2 + p-hydroxyphenylpyruvate in the cytosol. Prephenate:NAD+ oxidoreductase(decarboxylating) (EC 1.3.1.12), encoded by 1275 or 2106.
- NADP + Prephenate => NADPH + CO2 + p-hydroxyphenylpyruvate in the cytosol. Prephenate:NADP+ oxidoreductase(decarboxylating) (EC 1.3.1.13), encoded by 1275.
- H+ + Prephenate => H2O + CO2 + Phenylpyruvate in the cytosol. prephenate hydro-lyase (decarboxylating; phenylpyruvate-forming) (EC 4.2.1.51, 4.2.1.91), encoded by 1276 or 1276 or 1275.
- NH3 + Chorismate => H2O + Pyruvate + H+ + Anthranilate in the cytosol. chorismate pyruvate-lyase (amino-accepting; anthranilate-forming) (EC 4.1.3.27), encoded by 1377 and 1376.
- NADP + Shikimate <=> NADPH + H+ + 3-Dehydroshikimate in the cytosol. Shikimate:NADP+ 3-oxidoreductase (EC 1.1.1.25, 1.1.1.282), encoded by 28.
- 3-Dehydroshikimate => H2O + Protocatechuate in the cytosol. 3-Dehydroshikimate hydro-lyase (EC 4.2.1.118), encoded by 1984.
- H2O + Phosphoenolpyruvate + D-Erythrose4-phosphate => Phosphate + DAHP in the cytosol. Phosphoenolpyruvate:D-erythrose-4-phosphate C-(1-carboxyvinyl)transferase (phosphate hydrolysing, 2-carboxy-2-oxoethyl-forming) (EC 2.5.1.54, 4.1.2.15), encoded by 1343 and 1274.
- DAHP => Phosphate + 5-Dehydroquinate in the cytosol. 2-Dehydro-3-deoxy-D-arabino-heptonate 7-phosphate phosphate-lyase (cyclyzing) (EC 4.2.3.4), encoded by 431.
- 5-Dehydroquinate => H2O + 3-Dehydroshikimate in the cytosol. 3-Dehydroquinate hydro-lyase (EC 4.2.1.10), encoded by 3820.
- NAD + Pretyrosine => NADH + CO2 + L-Tyrosine in the cytosol. L-arogenate:NAD+ oxidoreductase (EC 1.3.1.43, 1.3.1.79), encoded by 1275.